heme b biosynthesis II (anaerobic) in an organism or community that the file does not name
Subsystem of 4_Group3_ENRICHMENT (AuReMe/MeneVal), a genome-scale metabolic model of an organism or community that the file does not name. It holds 3 reactions and 5 genes.
The model file names no subsystems; reactions are grouped by the subsystem or pathway that their identifiers have in BiGG, VMH, KEGG or MetaCyc, so a group may be only a fragment of its pathway.

- 2 H+ + protoheme ⇌ protoporphyrin IX + Fe2+ in the cytosol. Ferrochelatase, encoded by c0595.
- uroporphyrinogen-III + 4 H+ → 4 CO2 + coproporphyrinogen III in the cytosol. Uroporphyrinogen decarboxylase, encoded by c4954.
- coproporphyrinogen III + 2 S-adenosyl-L-methionine → protoporphyrinogen IX + 2 CO2 + 2 5'-deoxyadenosine + 2 L-methionine in the cytosol. Putative oxygen independent coproporphyrinogen III oxidase, encoded by (c4816) or (c3541) or (c4314).